# Glutathione metabolism - Halomonas sp. M1
KEGG pathway hamz00480
Organism: Halomonas sp. M1 (Prokaryotes > Bacteria > other Gammaproteobacteria > Halomonas)
Genes are placed on KEGG's reference pathway by orthology. The organism may not use every step.
Only part of this genome's gene assignments is listed here.
Class: Metabolism > Metabolism of other amino acids

Glutathione biosynthesis, glutamate => glutathione (module M00118, complete in this genome)
1) L-Glutamate => gamma-L-Glutamyl-L-cysteine. ATP + L-Glutamate + L-Cysteine <=> ADP + Orthophosphate + gamma-L-Glutamyl-L-cysteine (R00894, EC 6.3.2.2). Catalysed by glutamate---cysteine ligase: gshA (P8S55_16790).
2) gamma-L-Glutamyl-L-cysteine => Glutathione. ATP + gamma-L-Glutamyl-L-cysteine + Glycine <=> ADP + Orthophosphate + Glutathione (R00497, EC 6.3.2.3). Catalysed by glutathione synthase: gshB (P8S55_11525).

Further reactions
- 5-Oxoproline => L-Glutamate. ATP + 5-Oxoproline + 2 H2O <=> ADP + Orthophosphate + L-Glutamate (R00251, EC 3.5.2.9). Catalysed by 5-oxoprolinase (ATP-hydrolysing) subunit A: P8S55_09200; 5-oxoprolinase (ATP-hydrolysing) subunit B: pxpB (P8S55_09205).
- NADPH + Glutathione disulfide => NADP+ + Glutathione. 2 Glutathione + NADP+ <=> Glutathione disulfide + NADPH + H+ (R00115, EC 1.8.1.7). Catalysed by glutathione reductase (NADPH): gorA (P8S55_02115).
- Glutathione => Glutathione disulfide. Hydrogen peroxide + 2 Glutathione <=> Glutathione disulfide + 2 H2O (R00274, EC 1.11.1.9). Catalysed by glutathione peroxidase: P8S55_06455.
- Cys-Gly => Glycine + L-Cysteine. Cys-Gly + H2O <=> L-Cysteine + Glycine (R00899, EC 3.4.11.2, 3.4.13.-). Catalysed by aminopeptidase N: pepN (P8S55_04275); dipeptidase D: P8S55_08130.
- R-S-Cysteinylglycine => S-Substituted L-cysteine + Glycine. R-S-Cysteinylglycine + H2O <=> S-Substituted L-cysteine + Glycine (R04951, EC 3.4.11.2, 3.4.13.-). Catalysed by aminopeptidase N: pepN; dipeptidase D: P8S55_08130.
- NADP+ => NADPH. beta-D-Glucose 6-phosphate + NADP+ <=> D-Glucono-1,5-lactone 6-phosphate + NADPH + H+ (R02736, EC 1.1.1.363, 1.1.1.49). Catalysed by glucose-6-phosphate 1-dehydrogenase: zwf (P8S55_00410).
- Putrescine => Spermidine. S-Adenosylmethioninamine + Putrescine <=> 5'-Methylthioadenosine + Spermidine (R01920, EC 2.5.1.16). Catalysed by spermidine synthase: speE (P8S55_10350).
- Cadaverine => Aminopropylcadaverine. S-Adenosylmethioninamine + Cadaverine <=> 5'-Methylthioadenosine + Aminopropylcadaverine (R08359, EC 2.5.1.16). Catalysed by spermidine synthase: speE.

Modules complete in this genome
- Glutathione biosynthesis, glutamate => glutathione (M00118)
